NAD phosphorylation and dephosphorylation in an organism or community that the file does not name
Subsystem of R_gnavus (DriesClose/Validation-PaRMMoSaHN), a genome-scale metabolic model of an organism or community that the file does not name. It holds 11 reactions and 2 genes.

- ATP + NAD → H+ + ADP + NADP in the cytosol. ATP:NAD+ 2'-phosphotransferase (EC 2.7.1.23), encoded by BPNJPA_06725. KEGG R00104; MetaNetX MNXR101882.
- H2O + Glycerone-phosphate → Phosphate + Glycerone in the cytosol. Glycerone phosphate phosphohydrolase (alkaline optimum) (EC 3.1.3.2), encoded by BPNJPA_07050. KEGG R01010; MetaNetX MNXR95764.
- H2O + Thiamine phosphate → Phosphate + Thiamin in the cytosol. thiamin monophosphate phosphohydrolase (EC 3.1.3.2), encoded by BPNJPA_07050. KEGG R02135; MetaNetX MNXR104823.
- H2O + 4-Nitrophenyl phosphate → Phosphate + PNP in the cytosol. 4-Nitrophenyl phosphate phosphohydrolase (EC 3.1.3.2), encoded by BPNJPA_07050. KEGG R03024; MetaNetX MNXR107896.
- 3 H2O + 7,8-Dihydroneopterin 3'-triphosphate → 3 Phosphate + 2 H+ + Dihydroneopterin in the cytosol. 2-Amino-4-hydroxy-6-(erythro-1,2,3-trihydroxypropyl) dihydropteridine triphosphate phosphohydrolase (alkaline optimum) (EC 3.1.3.2, 3.1.3.1), encoded by BPNJPA_07050. MetaNetX MNXR95665.
- NAD + GTP → H+ + NADP + GDP in the cytosol. NAD kinase (GTP) (EC 2.7.1.23), encoded by BPNJPA_06725.
- NAD + dATP → H+ + NADP + dADP in the cytosol. NAD kinase (dATP) (EC 2.7.1.23), encoded by BPNJPA_06725.
- NAD + dGTP → H+ + NADP + dGDP in the cytosol. NAD kinase (dGTP) (EC 2.7.1.23), encoded by BPNJPA_06725.
- NAD + dCTP → H+ + NADP + dCDP in the cytosol. NAD kinase (dCTP) (EC 2.7.1.23), encoded by BPNJPA_06725.
- NAD + TTP → H+ + NADP + dTDP in the cytosol. NAD kinase (dTTP) (EC 2.7.1.23), encoded by BPNJPA_06725.
- H2O + ethylphosphate → Phosphate + Ethanol in the cytosol. alkaline phosphatase (EC 3.1.3.2, 3.1.3.1), encoded by BPNJPA_07050.